A KEGG organism pathway
Organism: Chlamydia trachomatis RC-F(s)/342 (Prokaryotes > Bacteria > Chlamydiota > Chlamydia)
The steps and any description are KEGG's general ones. This genome's genes are matched to them by orthology.

## Reactions
Malonyl-CoA + Acyl-carrier protein => Malonyl-[acyl-carrier protein]. Malonyl-CoA + Acyl-carrier protein <=> CoA + Malonyl-[acyl-carrier protein] (R01626, EC 2.3.1.39). Catalysed by [acyl-carrier-protein] S-malonyltransferase: CTRC342_01260.
Apo-[acyl-carrier protein] => Acyl-carrier protein. CoA + Apo-[acyl-carrier protein] <=> Adenosine 3',5'-bisphosphate + Acyl-carrier protein (R01625, EC 2.7.8.7). Catalysed by holo-[acyl-carrier protein] synthase: acpS (CTRC342_00520).

## Other genes on the map
acpP (CTRC342_01250): acyl carrier protein [K02078]

This pathway is Mycolic acid biosynthesis - Chlamydia trachomatis RC-F(s)/342.
KEGG pathway ctfs00074
Class: Metabolism > Lipid metabolism
